B. uniformis ATCC 8492 (complicatedZ/CGP): Glyoxylate and dicarboxylate metabolism
Organism: an organism or community that the file does not name
3 reactions and 4 genes.
The model file names no subsystems; reactions are grouped by the subsystem or pathway that their identifiers have in BiGG, VMH, KEGG or MetaCyc, so a group may be only a fragment of its pathway.

1. 4-hydroxy-2-oxoglutarate glyoxylate-lyase (pyruvate-forming) (rxn00328_c0), EC 4.1.3.16, 4.1.3.42
   4-Hydroxy-2-oxoglutarate <=> Pyruvate + Glyoxalate  (cytosol)
   Genes: FBBAKNMD_01951 and FBBAKNMD_01951

2. 10-Formyltetrahydrofolate amidohydrolase (rxn00691_c0), EC 3.5.1.10
   H2O + 10-Formyltetrahydrofolate => Formate + H+ + Tetrahydrofolate  (cytosol)
   Genes: FBBAKNMD_00158

3. 2-Phosphoglycolate phosphohydrolase (rxn00980_c0), EC 3.1.3.18
   H2O + 2-Phosphoglycolate => Phosphate + Glycolate  (cytosol)
   Genes: FBBAKNMD_01663 or FBBAKNMD_03799